One subsystem of AGORA2 Streptococcus agalactiae BSU447, a genome-scale metabolic model of Streptococcus agalactiae BSU447, version 2.01: 5 reactions and 5 genes.

1. L-Alanine Transaminase, EC 2.6.1.2
   2-Oxoglutarate + L-alanine <-> L-glutamate + Pyruvate  (cytosol)
   Genes: 1105280.3.691.peg

2. ATP:L-glutamate 1-phosphotransferase
   ATP + L-glutamate + H+ <-> ADP + L-Glutamyl 1-phosphate  (cytosol)
   Genes: SAG0096_RS118710 or QOR44_RS08600

3. Glutamine Synthetase, EC 6.3.1.2
   ATP + L-glutamate + Ammonium -> ADP + L-glutamine + H+ + phosphate  (cytosol)
   Genes: 1105280.3.608_18.peg

4. glutamate racemase, EC 5.1.1.3
   D-Glutamate <-> L-glutamate  (cytosol)
   Genes: 1105280.3.763.peg

5. 1-pyrroline-5-carboxylate dehydrogenase, EC 1.5.1.12
   1-Pyrroline-5-carboxylate + 2 H2O + NAD+ -> L-glutamate + H+ + NADH  (cytosol)

Genes: 1105280.3.691.peg, SAG0096_RS118710, QOR44_RS08600, 1105280.3.608_18.peg, 1105280.3.763.peg

Subsystem: Glutamate metabolism